AGORA 1.03 Bifidobacterium thermacidophilum subsp. thermacidophilum DSM 15837: Terpenoid backbone biosynthesis
Organism: Bifidobacterium thermacidophilum subsp. thermacidophilum DSM 15837
13 reactions and 7 genes.

- Glyceraldehyde 3-phosphate + H+ + pyruvate → CO2 + 1-deoxy-D-xylulose 5-phosphate in the cytosol. 1-deoxy-D-xylulose 5-phosphate synthase (EC 2.2.1.7), encoded by g.239981.CDS.431.
- 1-deoxy-D-xylulose 5-phosphate + H+ + NADPH ⇌ 2-C-methyl-D-erythritol 4-phosphate + NADP+ in the cytosol. 1-deoxy-D-xylulose reductoisomerase, reversible, encoded by g.239981.CDS.1288.
- 2-C-methyl-D-erythritol 4-phosphate + CTP + H+ → 4-(cytidine 5-diphospho)-2-C-methyl-D-erythritol + Diphosphate in the cytosol. 2-C-methyl-D-erythritol 4-phosphate cytidylyltransferase (EC 2.7.7.60), encoded by g.239981.CDS.375.
- 4-(cytidine 5-diphospho)-2-C-methyl-D-erythritol + ATP → 2-phospho-4-(cytidine 5-diphospho)-2-C-methyl-D-erythritol + ADP + H+ in the cytosol. 4-(cytidine 5-diphospho)-2-C-methyl-D-erythritol kinase (EC 2.7.1.148), encoded by g.239981.CDS.1071.
- 2-phospho-4-(cytidine 5-diphospho)-2-C-methyl-D-erythritol → 2-C-methyl-D-erythritol 2,4-cyclodiphosphate + CMP in the cytosol. 2-C-methyl-D-erythritol 2,4-cyclodiphosphate synthase (EC 4.6.1.12), encoded by g.239981.CDS.527.
- 2-C-methyl-D-erythritol 2,4-cyclodiphosphate + NADH → 1-hydroxy-2-methyl-2-(E)-butenyl 4-diphosphate + H2O + NAD+ in the cytosol. 2C-methyl-D-erythritol 2,4 cyclodiphosphate dehydratase, encoded by g.239981.CDS.1403.
- 1-hydroxy-2-methyl-2-(E)-butenyl 4-diphosphate + H+ + NADH → Dimethylallyl diphosphate + H2O + NAD+ in the cytosol. 1-hydroxy-2-methyl-2-(E)-butenyl 4-diphosphate reductase (dmpp) (EC 1.17.1.2), encoded by g.239981.CDS.713.
- 1-hydroxy-2-methyl-2-(E)-butenyl 4-diphosphate + H+ + NADPH ⇌ Dimethylallyl diphosphate + H2O + NADP+ in the cytosol. 4-hydroxy-3-methylbut-2-enyl diphosphate reductase (NADP), reversible, encoded by g.239981.CDS.713.
- 1-hydroxy-2-methyl-2-(E)-butenyl 4-diphosphate + H+ + NADH → H2O + Isopentenyl diphosphate + NAD+ in the cytosol. 1-hydroxy-2-methyl-2-(E)-butenyl 4-diphosphate reductase (ipdp) (EC 1.17.1.2), encoded by g.239981.CDS.713.
- all-trans-Heptaprenyl diphosphate + Isopentenyl diphosphate → all-trans-Octaprenyl diphosphate + Diphosphate in the cytosol. all-trans-Heptaprenyltransferase, encoded by unknown gene.
- all-trans-Hexaprenyl diphosphate + Isopentenyl diphosphate → all-trans-Heptaprenyl diphosphate + Diphosphate in the cytosol. trans-hexaprenyltranstransferase (EC 2.5.1.-), encoded by unknown gene.
- Farnesyl diphosphate + 3 Isopentenyl diphosphate → all-trans-Hexaprenyl diphosphate + 3 Diphosphate in the cytosol. Hexaprenyl-pyrophosphate-synthase, encoded by unknown gene.
- 1-hydroxy-2-methyl-2-(E)-butenyl 4-diphosphate + H+ + NADPH → H2O + Isopentenyl diphosphate + NADP+ in the cytosol. isopentenyl-diphosphateNAD(P)+ oxidoreductase, encoded by g.239981.CDS.713.